One subsystem of AGORA2 Staphylococcus epidermidis UC7032, a genome-scale metabolic model of Staphylococcus epidermidis UC7032, version 2.01: 177 reactions and 67 genes (part 1 of 2).

1. 14-methyl-hexa-decanoyl-ACP[acyl-carrier-protein] transferase, EC 2.3.1.180
   14-methyl-hexa-decanoyl-ACP + CoA <-> acyl carrier protein + fa12coa,Anteiso-C17:0 CoA Anteisoheptadecanoyl-CoA  (cytosol)
   Genes: L086_RS03585 or WP_002457381.1

2. 2-methylbutanoyl-CoA[acyl-carrier-protein] transferase, EC 2.3.1.180
   2-methylbutanoyl-CoA(4-) + acyl carrier protein <-> 2-methylbutanoyl-ACP,2-methylbutyryl-ACP + CoA  (cytosol)
   Genes: L086_RS03585 or WP_002457381.1

3. 12-methyl-tetra-decanoyl-ACP[acyl-carrier-protein] transferase, EC 2.3.1.180
   12-methyl-tetra-decanoyl-ACP + CoA <-> acyl carrier protein + fa4coa,Anteiso-C15:0 CoA Anteisopentadecanoyl-CoA  (cytosol)
   Genes: WP_002457381.1 or L086_RS03585

4. 2-methylpropionyl-CoA[acyl-carrier-protein] transferase, EC 2.3.1.180
   acyl carrier protein + isobutyryl-CoA(4-) <-> 2-methylpropionyl-ACP,isobutyryl-ACP + CoA  (cytosol)
   Genes: WP_002457381.1 or L086_RS03585

5. 14-methyl-pentadecanoyl-ACP[acyl-carrier-protein] transferase, EC 2.3.1.180
   14-methyl-pentadecanoyl-ACP + CoA <-> acyl carrier protein + fa6coa,Iso-C16:0 CoA Isohexadecanoyl-CoA  (cytosol)
   Genes: WP_002457381.1 or L086_RS03585

6. 15-methyl-hexa-decanoyl-ACP[acyl-carrier-protein] transferase, EC 2.3.1.180
   15-methyl-hexa-decanoyl-ACP + CoA <-> acyl carrier protein + fa11coa, Iso-C17:0 CoA Isoheptadecanoyl-CoA  (cytosol)
   Genes: WP_002457381.1 or L086_RS03585

7. 13-methyl-tetra-decanoyl-ACP[acyl-carrier-protein] transferase, EC 2.3.1.180
   13-methyl-tetra-decanoyl-ACP + CoA <-> acyl carrier protein + fa3coa,Iso-C15:0 CoA Isopentadecanoyl-CoA  (cytosol)
   Genes: WP_002457381.1 or L086_RS03585

8. 12-methyl-tridecanoyl-ACP[acyl-carrier-protein] transferase, EC 2.3.1.180
   12-methyl-tridecanoyl-ACP + CoA <-> acyl carrier protein + fa1coa,Iso-C14:0 CoA Isotetradecanoyl-CoA  (cytosol)
   Genes: L086_RS03585 or WP_002457381.1

9. 3-methylbutanoyl-CoA[acyl-carrier-protein] transferase, EC 2.3.1.180
   acyl carrier protein + Isovaleryl-CoA <-> 3-methylbutanoyl-ACP,isovaleryl-ACP + CoA  (cytosol)
   Genes: WP_002457381.1 or L086_RS03585

10. hexadecanoyl-ACP[acyl-carrier-protein] transferase, EC 2.3.1.180
   CoA + Palmitoyl-ACP (n-C16:0ACP) <-> acyl carrier protein + Palmitoyl-CoA (n-C16:0CoA)  (cytosol)
   Genes: WP_002457381.1 or L086_RS03585

11. stearyl-ACP[acyl-carrier-protein] transferase, EC 2.3.1.180
   CoA + Octadecanoyl-ACP (n-C18:0ACP) <-> acyl carrier protein + Stearoyl-CoA (n-C18:0CoA)  (cytosol)
   Genes: L086_RS03585 or WP_002457381.1

12. tetradecanoyl-ACP[acyl-carrier-protein] transferase, EC 2.3.1.180
   CoA + Myristoyl-ACP (n-C14:0ACP) <-> acyl carrier protein + Tetradecanoyl-CoA (n-C14:0CoA)  (cytosol)
   Genes: L086_RS03585 or WP_002457381.1

13. myristoyl-1-acylglycerol-3-phosphate O-acyltransferase, EC 2.3.1.51
   1-tetradecanoyl-sn-glycerol 3-phosphate + Tetradecanoyl-CoA (n-C14:0CoA) -> CoA + 1,2-ditetradecanoyl-sn-glycerol 3-phosphate  (cytosol)
   Genes: WP_002446687.1 or L086_RS05135

14. CDP-diacylglycerol synthetase (n-C14:0), EC 2.7.7.41
   CTP + H+ + 1,2-ditetradecanoyl-sn-glycerol 3-phosphate -> CDP-1,2-ditetradecanoylglycerol + Diphosphate  (cytosol)
   Genes: L086_RS03435 or EQW00_RS07940 [WP_001829499.1]

15. Phosphatidylglycerol synthase (n-C14:0), EC 2.7.8.5
   CDP-1,2-ditetradecanoylglycerol + Glycerol 3-phosphate -> CMP + H+ + Phosphatidylglycerophosphate (ditetradecanoyl, n-C14:0)  (cytosol)
   Genes: WP_002446313.1 or L086_RS03325

16. stearoyl-1-acylglycerol-3-phosphate O-acyltransferase, EC 2.3.1.51
   1-octadecanoyl-sn-glycerol 3-phosphate + Stearoyl-CoA (n-C18:0CoA) -> CoA + 1,2-dioctadecanoyl-sn-glycerol 3-phosphate  (cytosol)
   Genes: L086_RS05135 or WP_002446687.1

17. CDP-diacylglycerol synthetase (n-C18:0), EC 2.7.7.41
   CTP + H+ + 1,2-dioctadecanoyl-sn-glycerol 3-phosphate -> CDP-1,2-dioctadecanoylglycerol + Diphosphate  (cytosol)
   Genes: EQW00_RS07940 [WP_001829499.1] or L086_RS03435

18. Phosphatidylglycerol synthase (n-C18:0), EC 2.7.8.5
   CDP-1,2-dioctadecanoylglycerol + Glycerol 3-phosphate -> CMP + H+ + Phosphatidylglycerophosphate (dioctadecanoyl, n-C18:0)  (cytosol)
   Genes: L086_RS03325 or WP_002446313.1

19. phosphatidylglycerol phosphate phosphatase (n-C18:0), EC 3.1.3.27
   H2O + Phosphatidylglycerophosphate (dioctadecanoyl, n-C18:0) -> Phosphatidylglycerol (dioctadecanoyl, n-C18:0) + phosphate  (cytosol)

20. stearoyl-cardiolipin synthase, EC 2.7.8.-
   2 Phosphatidylglycerol (dioctadecanoyl, n-C18:0) <-> cardiolipin (tetraoctadecanoyl, n-C18:0) + Glycerol  (cytosol)
   Genes: L086_RS00115 or L086_RS04710

21. myristoyl-cardiolipin synthase, EC 2.7.8.-
   2 Phosphatidylglycerol (ditetradecanoyl, n-C14:0) <-> cardiolipin (tetratetradecanoyl, n-C14:0) + Glycerol  (cytosol)
   Genes: L086_RS04710 or L086_RS00115

22. palmitoyl-cardiolipin synthase, EC 2.7.8.-
   2 Phosphatidylglycerol (dihexadecanoyl, n-C16:0) <-> cardiolipin (tetrahexadecanoyl, n-C16:0) + Glycerol  (cytosol)
   Genes: L086_RS04710 or L086_RS00115

23. anteisopentadecanoyl-cardiolipin synthase, EC 2.7.8.-
   2 Phosphatidylglycerol (12-methyl-tetradecanoyl, anteiso-C15) <-> cardiolipin (12-methyl-tetradecanoyl, anteiso-C15) + Glycerol  (cytosol)
   Genes: L086_RS04710 or L086_RS00115

24. anteisoheptadecanoyl-cardiolipin synthase, EC 2.7.8.-
   2 Phosphatidylglycerol (14-methyl-hexadecanoyl, anteiso-C17) <-> cardiolipin (14-methyl-hexadecanoyl, anteiso-C17) + Glycerol  (cytosol)
   Genes: L086_RS00115 or L086_RS04710

25. isotetradecanoyl-cardiolipin synthase, EC 2.7.8.-
   2 Phosphatidylglycerol (12-methyltridecanoyl, iso-C14) <-> cardiolipin (12-methyl-tridecanoyl, iso-C14) + Glycerol  (cytosol)
   Genes: L086_RS00115 or L086_RS04710

26. isopentadecanoyl-cardiolipin synthase, EC 2.7.8.-
   2 Phosphatidylglycerol (13-methyltetradecanoyl, iso-C15) <-> cardiolipin (13-methyl-tetradecanoyl, iso-C15) + Glycerol  (cytosol)
   Genes: L086_RS00115 or L086_RS04710

27. isohexadecanoyl-cardiolipin synthase, EC 2.7.8.-
   2 Phosphatidylglycerol (14-methylpentadecanoyl, iso-C16) <-> cardiolipin (14-methyl-pentadecanoyl, iso-C16) + Glycerol  (cytosol)
   Genes: L086_RS00115 or L086_RS04710

28. isoheptadecanoyl-cardiolipin synthase, EC 2.7.8.-
   2 Phosphatidylglycerol (15-methyl-hexadecanoyl, iso-C17) <-> cardiolipin (15-methyl-hexadecanoyl, iso-C17) + Glycerol  (cytosol)
   Genes: L086_RS04710 or L086_RS00115

29. Glycerol dehydrogenase, EC 1.1.1.6
   Glycerol + NAD+ -> glycerone + H+ + NADH  (cytosol)
   Genes: (WP_002446879.1 or L086_RS02895) or (WP_002446879.1 or L086_RS02895)

30. Glycerol Kinase, EC 2.7.1.30
   ATP + Glycerol -> ADP + Glycerol 3-phosphate + H+  (cytosol)
   Genes: WP_002446325.1 or L086_RS03240

31. glycerol-3-phosphate acyltransferase (C12:0), EC 2.3.1.15
   Dodecanoyl-ACP (n-C12:0ACP) + Glycerol 3-phosphate -> 1-acyl-sn-glycerol 3-phosphate(2-) + acyl carrier protein  (cytosol)
   Genes: plsY [WP_002439653.1] or (L086_RS08095 and L086_RS03590)

32. 1-tetradecanoyl-sn-glycerol 3-phosphate O-acyltransferase (n-C12:0), EC 2.3.1.51
   1-acyl-sn-glycerol 3-phosphate(2-) + Dodecanoyl-ACP (n-C12:0ACP) -> acyl carrier protein + 1,2-didodecanoyl-sn-glycerol 3-phosphate  (cytosol)
   Genes: L086_RS05135 or WP_002446687.1

33. CDP-diacylglycerol synthetase (n-C12:0), EC 2.7.7.41
   CTP + H+ + 1,2-didodecanoyl-sn-glycerol 3-phosphate -> CDP-1,2-didodecanoylglycerol + Diphosphate  (cytosol)
   Genes: EQW00_RS07940 [WP_001829499.1] or L086_RS03435

34. Phosphatidylglycerol synthase (n-C12:0), EC 2.7.8.5
   CDP-1,2-didodecanoylglycerol + Glycerol 3-phosphate -> CMP + H+ + Phosphatidylglycerophosphate (didodecanoyl, n-C12:0)  (cytosol)
   Genes: WP_002446313.1 or L086_RS03325

35. Lysophospholipase L1 (2-acylglycerophosphotidate, n-C12:0), EC 3.1.1.5
   1-acyl-sn-glycerol 3-phosphate(2-) + H2O -> laurate + Glycerol 3-phosphate + H+  (cytosol)
   Genes: L086_RS03230 or WP_038812983.1 or WP_002446716.1 or L086_RS05290

36. glycerol-3-phosphate acyltransferase (C14:0), EC 2.3.1.15
   Glycerol 3-phosphate + Myristoyl-ACP (n-C14:0ACP) -> 1-tetradecanoyl-sn-glycerol 3-phosphate + acyl carrier protein  (cytosol)
   Genes: plsY [WP_002439653.1] or (L086_RS08095 and L086_RS03590)

37. 1-tetradecanoyl-sn-glycerol 3-phosphate O-acyltransferase (n-C14:0), EC 2.3.1.51
   1-tetradecanoyl-sn-glycerol 3-phosphate + Myristoyl-ACP (n-C14:0ACP) -> acyl carrier protein + 1,2-ditetradecanoyl-sn-glycerol 3-phosphate  (cytosol)
   Genes: WP_002446687.1 or L086_RS05135

38. Lysophospholipase L1 (2-acylglycerophosphotidate, n-C14:0), EC 3.1.1.5
   1-tetradecanoyl-sn-glycerol 3-phosphate + H2O -> Glycerol 3-phosphate + H+ + tetradecanoate (n-C14:0)  (cytosol)
   Genes: L086_RS03230 or WP_038812983.1 or WP_002446716.1 or L086_RS05290

39. glycerol-3-phosphate acyltransferase (C14:1), EC 2.3.1.15
   Glycerol 3-phosphate + cis-tetradec-7-enoyl-[acyl-carrier protein] (n-C14:1) -> 1-tetradec-7-enoyl-sn-glycerol 3-phosphate + acyl carrier protein  (cytosol)
   Genes: plsY [WP_002439653.1] or (L086_RS03590 and L086_RS08095)

40. 1-tetradec-7-enoyl-sn-glycerol 3-phosphate O-acyltransferase (n-C14:1), EC 2.3.1.51
   1-tetradec-7-enoyl-sn-glycerol 3-phosphate + cis-tetradec-7-enoyl-[acyl-carrier protein] (n-C14:1) -> acyl carrier protein + 1,2-ditetradec-7-enoyl-sn-glycerol 3-phosphate  (cytosol)
   Genes: L086_RS05135 or WP_002446687.1

41. CDP-diacylglycerol synthetase (n-C14:1), EC 2.7.7.41
   CTP + H+ + 1,2-ditetradec-7-enoyl-sn-glycerol 3-phosphate -> CDP-1,2-ditetradec-7-enoylglycerol + Diphosphate  (cytosol)
   Genes: EQW00_RS07940 [WP_001829499.1] or L086_RS03435

42. Phosphatidylglycerol synthase (n-C14:1), EC 2.7.8.5
   CDP-1,2-ditetradec-7-enoylglycerol + Glycerol 3-phosphate -> CMP + H+ + Phosphatidylglycerophosphate (ditetradec-7-enoyl, n-C14:1)  (cytosol)
   Genes: WP_002446313.1 or L086_RS03325

43. Lysophospholipase L1 (2-acylglycerophosphotidate, n-C14:1), EC 3.1.1.5
   1-tetradec-7-enoyl-sn-glycerol 3-phosphate + H2O -> Glycerol 3-phosphate + H+ + tetradecenoate (n-C14:1)  (cytosol)
   Genes: WP_038812983.1 or L086_RS03230 or WP_002446716.1 or L086_RS05290

44. glycerol-3-phosphate acyltransferase (C16:0), EC 2.3.1.15
   Glycerol 3-phosphate + Palmitoyl-ACP (n-C16:0ACP) -> 1-hexadecanoyl-sn-glycerol 3-phosphate + acyl carrier protein  (cytosol)
   Genes: plsY [WP_002439653.1] or (L086_RS08095 and L086_RS03590)

45. palmitoyl-1-acylglycerol-3-phosphate O-acyltransferase, EC 2.3.1.51
   1-hexadecanoyl-sn-glycerol 3-phosphate + Palmitoyl-CoA (n-C16:0CoA) -> CoA + 1,2-dihexadecanoyl-sn-glycerol 3-phosphate  (cytosol)
   Genes: L086_RS05135 or WP_002446687.1

46. CDP-diacylglycerol synthetase (n-C16:0), EC 2.7.7.41
   CTP + H+ + 1,2-dihexadecanoyl-sn-glycerol 3-phosphate -> CDP-1,2-dihexadecanoylglycerol + Diphosphate  (cytosol)
   Genes: L086_RS03435 or EQW00_RS07940 [WP_001829499.1]

47. Phosphatidylglycerol synthase (n-C16:0), EC 2.7.8.5
   CDP-1,2-dihexadecanoylglycerol + Glycerol 3-phosphate -> CMP + H+ + Phosphatidylglycerophosphate (dihexadecanoyl, n-C16:0)  (cytosol)
   Genes: WP_002446313.1 or L086_RS03325

48. 1-hexadecanoyl-sn-glycerol 3-phosphate O-acyltransferase (n-C16:0), EC 2.3.1.51
   1-hexadecanoyl-sn-glycerol 3-phosphate + Palmitoyl-ACP (n-C16:0ACP) -> acyl carrier protein + 1,2-dihexadecanoyl-sn-glycerol 3-phosphate  (cytosol)
   Genes: WP_002446687.1 or L086_RS05135

49. Lysophospholipase L1 (2-acylglycerophosphotidate, n-C16:0), EC 3.1.1.5
   1-hexadecanoyl-sn-glycerol 3-phosphate + H2O -> Glycerol 3-phosphate + H+ + Hexadecanoate (n-C16:0)  (cytosol)
   Genes: L086_RS03230 or WP_038812983.1 or L086_RS05290 or WP_002446716.1

50. glycerol-3-phosphate acyltransferase (C16:1), EC 2.3.1.15
   Glycerol 3-phosphate + cis-hexadec-9-enoyl-[acyl-carrier protein] (n-C16:1) -> 1-hexadec-9-enoyl-sn-glycerol 3-phosphate + acyl carrier protein  (cytosol)
   Genes: plsY [WP_002439653.1] or (L086_RS08095 and L086_RS03590)

51. 1-hexadec-7-enoyl-sn-glycerol 3-phosphate O-acyltransferase (n-C16:1), EC 2.3.1.51
   1-hexadec-9-enoyl-sn-glycerol 3-phosphate + cis-hexadec-9-enoyl-[acyl-carrier protein] (n-C16:1) -> acyl carrier protein + 1,2-dihexadec-9-enoyl-sn-glycerol 3-phosphate  (cytosol)
   Genes: L086_RS05135 or WP_002446687.1

52. CDP-diacylglycerol synthetase (n-C16:1), EC 2.7.7.41
   CTP + H+ + 1,2-dihexadec-9-enoyl-sn-glycerol 3-phosphate -> CDP-1,2-dihexadec-9-enoylglycerol + Diphosphate  (cytosol)
   Genes: EQW00_RS07940 [WP_001829499.1] or L086_RS03435

53. Phosphatidylglycerol synthase (n-C16:1), EC 2.7.8.5
   CDP-1,2-dihexadec-9-enoylglycerol + Glycerol 3-phosphate -> CMP + H+ + Phosphatidylglycerophosphate (dihexadec-9-enoyl, n-C16:1)  (cytosol)
   Genes: WP_002446313.1 or L086_RS03325

54. Lysophospholipase L1 (2-acylglycerophosphotidate, n-C16:1), EC 3.1.1.5
   1-hexadec-9-enoyl-sn-glycerol 3-phosphate + H2O -> Glycerol 3-phosphate + H+ + Hexadecenoate (n-C16:1)  (cytosol)
   Genes: WP_002446716.1 or L086_RS05290 or L086_RS03230 or WP_038812983.1

55. glycerol-3-phosphate acyltransferase (C18:0), EC 2.3.1.15
   Glycerol 3-phosphate + Octadecanoyl-ACP (n-C18:0ACP) -> 1-octadecanoyl-sn-glycerol 3-phosphate + acyl carrier protein  (cytosol)
   Genes: plsY [WP_002439653.1] or (L086_RS03590 and L086_RS08095)

56. 1-octadecanoyl-sn-glycerol 3-phosphate O-acyltransferase (n-C18:0), EC 2.3.1.51
   1-octadecanoyl-sn-glycerol 3-phosphate + Octadecanoyl-ACP (n-C18:0ACP) -> acyl carrier protein + 1,2-dioctadecanoyl-sn-glycerol 3-phosphate  (cytosol)
   Genes: L086_RS05135 or WP_002446687.1

57. Phosphatidate phosphatase (n-C18:0), EC 3.1.3.4
   H2O + 1,2-dioctadecanoyl-sn-glycerol 3-phosphate -> 1,2-Diacyl-sn-glycerol (dioctadecanoyl, n-C18:0) + phosphate  (cytosol)

58. diacylglycerol kinase (n-C18:0), EC 2.7.1.107
   1,2-Diacyl-sn-glycerol (dioctadecanoyl, n-C18:0) + ATP -> ADP + H+ + 1,2-dioctadecanoyl-sn-glycerol 3-phosphate  (cytosol)
   Genes: WP_002446556.1 or L086_RS01235 or WP_002447454.1

59. Lysophospholipase L1 (2-acylglycerophosphotidate, n-C18:0), EC 3.1.1.5
   1-octadecanoyl-sn-glycerol 3-phosphate + H2O -> Glycerol 3-phosphate + H+ + octadecanoate (n-C18:0)  (cytosol)
   Genes: WP_038812983.1 or L086_RS03230 or WP_002446716.1 or L086_RS05290

60. glycerol-3-phosphate acyltransferase (C18:1), EC 2.3.1.15
   Glycerol 3-phosphate + cis-octadec-11-enoyl-[acyl-carrier protein] (n-C18:1) -> 1-octadec-11-enoyl-sn-glycerol 3-phosphate + acyl carrier protein  (cytosol)
   Genes: plsY [WP_002439653.1] or (L086_RS03590 and L086_RS08095)

61. 1-octadec-7-enoyl-sn-glycerol 3-phosphate O-acyltransferase (n-C18:1), EC 2.3.1.51
   1-octadec-11-enoyl-sn-glycerol 3-phosphate + cis-octadec-11-enoyl-[acyl-carrier protein] (n-C18:1) -> acyl carrier protein + 1,2-dioctadec-11-enoyl-sn-glycerol 3-phosphate  (cytosol)
   Genes: L086_RS05135 or WP_002446687.1

62. CDP-diacylglycerol synthetase (n-C18:1), EC 2.7.7.41
   CTP + H+ + 1,2-dioctadec-11-enoyl-sn-glycerol 3-phosphate -> CDP-1,2-dioctadec-11-enoylglycerol + Diphosphate  (cytosol)
   Genes: L086_RS03435 or EQW00_RS07940 [WP_001829499.1]

63. Phosphatidylglycerol synthase (n-C18:1), EC 2.7.8.5
   CDP-1,2-dioctadec-11-enoylglycerol + Glycerol 3-phosphate -> CMP + H+ + Phosphatidylglycerophosphate (dioctadec-11-enoyl, n-C18:1)  (cytosol)
   Genes: WP_002446313.1 or L086_RS03325

64. Lysophospholipase L1 (2-acylglycerophosphotidate, n-C18:1), EC 3.1.1.5
   1-octadec-11-enoyl-sn-glycerol 3-phosphate + H2O -> Glycerol 3-phosphate + H+ + octadecenoate (n-C18:1)  (cytosol)
   Genes: L086_RS05290 or WP_002446716.1 or WP_038812983.1 or L086_RS03230

65. anteisopentadecanoyl-glycerol-3-phosphate O-acyltransferase, EC 2.3.1.15
   fa4coa,Anteiso-C15:0 CoA Anteisopentadecanoyl-CoA + Glycerol 3-phosphate + H+ -> 1-anteisopentadecanoyl-sn-glycerol 3-phosphate (12-methyl-tetradecanoyl, anteiso-C15) + CoA  (cytosol)
   Genes: plsY [WP_002439653.1] or (L086_RS03590 and L086_RS08095)

66. anteisopentadecanoyl-1-acylglycerol-3-phosphate O-acyltransferase, EC 2.3.1.51
   1-anteisopentadecanoyl-sn-glycerol 3-phosphate (12-methyl-tetradecanoyl, anteiso-C15) + fa4coa,Anteiso-C15:0 CoA Anteisopentadecanoyl-CoA -> CoA + H+ + 1,2-dianteisopentadecanoyl-sn-glycerol 3-phosphate (12-methyl-tetradecanoyl, anteiso-C15)  (cytosol)
   Genes: WP_002446687.1 or L086_RS05135

67. anteisopentadecanoyl-phosphatidate cytidylyltransferase, EC 2.7.7.41
   CTP + H+ + 1,2-dianteisopentadecanoyl-sn-glycerol 3-phosphate (12-methyl-tetradecanoyl, anteiso-C15) -> CDP-1,2-dianteisopentadecanoylglycerol (12-methyl-tetradecanoyl, anteiso-C15) + Diphosphate  (cytosol)
   Genes: EQW00_RS07940 [WP_001829499.1] or L086_RS03435

68. anteisopentadecanoyl-CDPdiacylglycerolsn-glycerol-3-phosphate 3-phosphatidyltransferase, EC 2.7.8.5
   CDP-1,2-dianteisopentadecanoylglycerol (12-methyl-tetradecanoyl, anteiso-C15) + Glycerol 3-phosphate -> CMP + H+ + Phosphatidylglycerophosphate (12-methyl-tetradecanoyl, anteiso-C15)  (cytosol)
   Genes: L086_RS03325 or WP_002446313.1

69. anteisoheptadecanoyl-glycerol-3-phosphate O-acyltransferase, EC 2.3.1.15
   fa12coa,Anteiso-C17:0 CoA Anteisoheptadecanoyl-CoA + Glycerol 3-phosphate -> 1-anteisoheptadecanoyl-sn-glycerol 3-phosphate (14-methyl-hexadecanoyl, anteiso-C17) + CoA  (cytosol)
   Genes: plsY [WP_002439653.1] or (L086_RS03590 and L086_RS08095)

70. anteisoheptadecanoyl-1-acylglycerol-3-phosphate O-acyltransferase, EC 2.3.1.51
   1-anteisoheptadecanoyl-sn-glycerol 3-phosphate (14-methyl-hexadecanoyl, anteiso-C17) + fa12coa,Anteiso-C17:0 CoA Anteisoheptadecanoyl-CoA -> CoA + 1,2-dianteisoheptadecanoyl-sn-glycerol 3-phosphate (14-methyl-hexadecanoyl, anteiso-C17)  (cytosol)
   Genes: WP_002446687.1 or L086_RS05135

71. anteisoheptadecanoyl-phosphatidate cytidylyltransferase, EC 2.7.7.41
   CTP + H+ + 1,2-dianteisoheptadecanoyl-sn-glycerol 3-phosphate (14-methyl-hexadecanoyl, anteiso-C17) -> CDP-1,2-dianteisoheptadecanoylglycerol (14-methyl-hexadecanoyl, anteiso-C17) + Diphosphate  (cytosol)
   Genes: L086_RS03435 or EQW00_RS07940 [WP_001829499.1]

72. anteisoheptadecanoyl-CDPdiacylglycerolsn-glycerol-3-phosphate 3-phosphatidyltransferase, EC 2.7.8.5
   CDP-1,2-dianteisoheptadecanoylglycerol (14-methyl-hexadecanoyl, anteiso-C17) + Glycerol 3-phosphate -> CMP + H+ + Phosphatidylglycerophosphate (14-methyl-hexadecanoyl, anteiso-C17)  (cytosol)
   Genes: L086_RS03325 or WP_002446313.1

73. anteisoheptadecanoyl-Phosphatidylglycerophosphate phosphohydrolase, EC 3.1.3.27
   H2O + Phosphatidylglycerophosphate (14-methyl-hexadecanoyl, anteiso-C17) -> Phosphatidylglycerol (14-methyl-hexadecanoyl, anteiso-C17) + phosphate  (cytosol)

74. anteisoheptadecanoyl-CDPdiacylglycerol-serine O-phosphatidyltransferase, EC 2.7.8.8
   CDP-1,2-dianteisoheptadecanoylglycerol (14-methyl-hexadecanoyl, anteiso-C17) + L-serine -> CMP + H+ + Phosphatidylserine (14-methyl-hexadecanoyl, anteiso-C17)  (cytosol)

75. anteisoheptadecanoyl-phosphatidylserine decarboxylase, EC 4.1.1.65
   H+ + Phosphatidylserine (14-methyl-hexadecanoyl, anteiso-C17) -> CO2 + Phosphatidylethanolamine (14-methyl-hexadecanoyl, anteiso-C17)  (cytosol)

76. anteisoheptadecanoyl-phosphatidic acid phosphatase, EC 3.1.3.4
   H2O + 1,2-dianteisoheptadecanoyl-sn-glycerol 3-phosphate (14-methyl-hexadecanoyl, anteiso-C17) -> 1,2-Dianteisoheptadecanoyl-sn-glycerol + phosphate  (cytosol)

77. anteisoheptadecanoyl-UDP-glucosyltransferase (monoglucosyl)
   1,2-Dianteisoheptadecanoyl-sn-glycerol + UDPglucose <-> H+ + Monoglucosyl-1,2 dianteisoheptadecanoylglycerol + UDP  (cytosol)
   Genes: L086_RS04020

78. anteisoheptadecanoyl-UDP-glucosyltransferase (diglucosyl)
   Monoglucosyl-1,2 dianteisoheptadecanoylglycerol + UDPglucose <-> Diglucosyl-1,2 dianteisoheptadecanoylglycerol + H+ + UDP  (cytosol)
   Genes: L086_RS04020

79. anteisoheptadecanoyl-Diacylglycerol kinase, EC 2.7.1.107
   1,2-Dianteisoheptadecanoyl-sn-glycerol + ATP -> ADP + H+ + 1,2-dianteisoheptadecanoyl-sn-glycerol 3-phosphate (14-methyl-hexadecanoyl, anteiso-C17)  (cytosol)
   Genes: WP_002446556.1 or L086_RS01235 or WP_002447454.1

80. isotetradecanoyl-glycerol-3-phosphate O-acyltransferase, EC 2.3.1.15
   Glycerol 3-phosphate + H+ + fa1coa,Iso-C14:0 CoA Isotetradecanoyl-CoA -> 1-isotetradecanoyl-sn-glycerol 3-phosphate (12-methyl-tridecanoyl, iso-C14) + CoA  (cytosol)
   Genes: plsY [WP_002439653.1] or (L086_RS08095 and L086_RS03590)

81. isotetradecanoyl-1-acylglycerol-3-phosphate O-acyltransferase, EC 2.3.1.51
   1-isotetradecanoyl-sn-glycerol 3-phosphate (12-methyl-tridecanoyl, iso-C14) + fa1coa,Iso-C14:0 CoA Isotetradecanoyl-CoA -> CoA + H+ + 1,2-diisotetradecanoyl-sn-glycerol 3-phosphate (12-methyl-tridecanoyl, iso-C14)  (cytosol)
   Genes: L086_RS05135 or WP_002446687.1

82. isotetradecanoyl-phosphatidate cytidylyltransferase, EC 2.7.7.41
   CTP + H+ + 1,2-diisotetradecanoyl-sn-glycerol 3-phosphate (12-methyl-tridecanoyl, iso-C14) -> CDP-1,2-diisotetradecanoylglycerol (12-methyl-tridecanoyl, iso-C14) + Diphosphate  (cytosol)
   Genes: EQW00_RS07940 [WP_001829499.1] or L086_RS03435

83. isotetradecanoyl-CDPdiacylglycerolsn-glycerol-3-phosphate 3-phosphatidyltransferase, EC 2.7.8.5
   CDP-1,2-diisotetradecanoylglycerol (12-methyl-tridecanoyl, iso-C14) + Glycerol 3-phosphate -> CMP + H+ + Phosphatidylglycerophosphate (12-methyltridecanoyl, iso-C14)  (cytosol)
   Genes: L086_RS03325 or WP_002446313.1

84. isopentadecanoyl-glycerol-3-phosphate O-acyltransferase, EC 2.3.1.15
   Glycerol 3-phosphate + H+ + fa3coa,Iso-C15:0 CoA Isopentadecanoyl-CoA -> 1-isopentadecanoyl-sn-glycerol 3-phosphate (13-methyl-tetradecanoyl, iso-C15) + CoA  (cytosol)
   Genes: plsY [WP_002439653.1] or (L086_RS08095 and L086_RS03590)

85. isopentadecanoyl-1-acylglycerol-3-phosphate O-acyltransferase, EC 2.3.1.51
   1-isopentadecanoyl-sn-glycerol 3-phosphate (13-methyl-tetradecanoyl, iso-C15) + fa3coa,Iso-C15:0 CoA Isopentadecanoyl-CoA -> CoA + H+ + 1,2-diisopentadecanoyl-sn-glycerol 3-phosphate (13-methyl-tetradecanoyl, iso-C15)  (cytosol)
   Genes: L086_RS05135 or WP_002446687.1

86. isopentadecanoyl-phosphatidate cytidylyltransferase, EC 2.7.7.41
   CTP + H+ + 1,2-diisopentadecanoyl-sn-glycerol 3-phosphate (13-methyl-tetradecanoyl, iso-C15) -> CDP-1,2-diisopentadecanoylglycerol (13-methyl-tetradecanoyl, iso-C15) + Diphosphate  (cytosol)
   Genes: L086_RS03435 or EQW00_RS07940 [WP_001829499.1]

87. isopentadecanoyl-CDPdiacylglycerolsn-glycerol-3-phosphate 3-phosphatidyltransferase, EC 2.7.8.5
   CDP-1,2-diisopentadecanoylglycerol (13-methyl-tetradecanoyl, iso-C15) + Glycerol 3-phosphate -> CMP + H+ + Phosphatidylglycerophosphate (13-methyltetradecanoyl, iso-C15)  (cytosol)
   Genes: L086_RS03325 or WP_002446313.1

Subsystem: Glycerophospholipid metabolism